One subsystem of SRR9206170.asm1 (Gibbons-Lab/2021_microbiome_course_data), a genome-scale metabolic model of an organism or community that the file does not name: 11 reactions and 3 genes.
The model file names no subsystems; reactions are grouped by the subsystem or pathway that their identifiers have in BiGG, VMH, KEGG or MetaCyc, so a group may be only a fragment of its pathway.

reaction | equation | compartment | EC | gene rule | PMID
TNT nitroreductase 4 Hydroxylamino 2 6 dinitrotoluene | H+ + 2 NADPH + 2 4 6 Trinitrotoluene → 4 Hydroxylamino 2 6 dinitrotoluene + H2O + 2 NADP+ | cytosol | - | k141_714_60 | -
2 4 6 dinitrotoluene meisenheimer dihydrideTNT derived hydroxylamines condensation | 4 Hydroxylamino 2 6 dinitrotoluene + 2 4 6 trinitrotoluene Meisenheimer dihydride complex → N N bis 3 5 dinitrotolyl amine + H2O + Nitrite | cytosol | - | none (spontaneous) | -
N N bis 3 5 dinitrotolyl  amine extrusion pump | N N bis 3 5 dinitrotolyl amine [cytosol] + H+ [periplasm] → N N bis 3 5 dinitrotolyl amine [extracellular space] + H+ [cytosol] | several | - | k141_2_5 and k141_68_27 | -
TNT nitroreductase 4 Hydroxylamino 2 6 dinitrotoluene | H+ + 2 NADH + 2 4 6 Trinitrotoluene → 4 Hydroxylamino 2 6 dinitrotoluene + H2O + 2 NAD+ | cytosol | - | k141_714_60 | -
TNT nitroreductase 2 Hydroxylamino 4 6 dinitrotoluene | H+ + 2 NADPH + 2 4 6 Trinitrotoluene → 2 Hydroxylamino 4 6 dinitrotoluene + H2O + 2 NADP+ | cytosol | - | k141_714_60 | -
2 4 6 dinitrotoluene meisenheimer dihydrideTNT derived hydroxylamines condensation | 2 Hydroxylamino 4 6 dinitrotoluene + 2 4 6 trinitrotoluene Meisenheimer dihydride complex → N 2 methyl 3 5 dinitrophenyl 4 methyl 3 5 dinitroaniline + H2O + Nitrite | cytosol | - | none (spontaneous) | -
N  2 methyl 3 5 dinitrophenyl  4 methyl 3 5 dinitroaniline extrusion pump | N 2 methyl 3 5 dinitrophenyl 4 methyl 3 5 dinitroaniline [cytosol] + H+ [periplasm] → N 2 methyl 3 5 dinitrophenyl 4 methyl 3 5 dinitroaniline [extracellular space] + H+ [cytosol] | several | - | k141_2_5 and k141_68_27 | -
TNT nitroreductase 2 Hydroxylamino 4 6 dinitrotoluene | H+ + 2 NADH + 2 4 6 Trinitrotoluene → 2 Hydroxylamino 4 6 dinitrotoluene + H2O + 2 NAD+ | cytosol | - | k141_714_60 | -
TNT nitroreductase Meisenheimer monohydride complex forming | H+ + NADPH + 2 2 4 6 Trinitrotoluene → NADP+ + 2 2 4 6 Trinitrotoluene Meisenheimer monohydride complex | cytosol | - | - | -
TNT nitroreductase Meisenheimer dihydride complex forming | H+ + NADPH + 2 2 4 6 Trinitrotoluene Meisenheimer monohydride complex → NADP+ + 2 2 4 6 trinitrotoluene Meisenheimer dihydride complex | cytosol | - | - | -
2 4 6 trinitrotoluene extrusion pump | H+ [periplasm] + 2 4 6 Trinitrotoluene [cytosol] → H+ [cytosol] + 2 4 6 Trinitrotoluene [extracellular space] | several | - | k141_2_5 and k141_68_27 | -

Subsystem: Xenobiotic tolerance